Cysteine and methionine metabolism in Xanthomonas campestris pv. campestris (strain B100)
Subsystem of Path2Models BMID000000141117, a genome-scale metabolic model of Xanthomonas campestris pv. campestris (strain B100). It holds 42 reactions and 56 genes.
The model assigns no subsystems; reactions are grouped by the KEGG pathway of their KEGG reaction, so a group may be only a fragment of its pathway. Arrows are two-way because the pipeline did not curate directions.

reaction | equation | compartment | EC | gene rule | PMID
L-serine hydro-lyase (adding homocysteine; L-cystathionine-forming) | H2O + L-cystathionine dizwitterion <=> homocysteine zwitterion + L-serine | intracellular | 4.2.1.22 | xccb100_3753 or MetaCyc_GHW4_3839_MONOMER | -
5-Methyltetrahydrofolate:L-homocysteine S-methyltransferase | L-methionine zwitterion + (6S)-5,6,7,8-tetrahydrofolate <=> homocysteine zwitterion + 5-methyltetrahydrofolate(2-) | intracellular | 2.1.1.13, 2.1.1.14 | xccb100_2760 or xccb100_2761 or xccb100_0341 or xccb100_2952 or MetaCyc_GHW4_2821_MONOMER or MetaCyc_GHW4_2822_MONOMER | -
5-Methyltetrahydropteroyltri-L-glutamate:L-homocysteine S-methyltransferase | homocysteine zwitterion + 5-methyltetrahydropteroyltri-L-glutamate(4-) <=> tetrahydropteroyltri-L-glutamate(4-) + L-methionine zwitterion | intracellular | 2.1.1.14 | xccb100_0341 or xccb100_2760 or xccb100_2761 or xccb100_2952 or MetaCyc_GHW4_344_MONOMER | -
R07396 | 4-methylthio-2-oxobutanoate + L-glutamate <=> 2-oxoglutarate + L-methionine zwitterion | intracellular | 2.6.1.2, 2.6.1.42, 2.6.1.5, 2.6.1.57, 2.6.1.6, 2.6.1.73 | xccb100_0106 | -
L-cysteate:2-oxoglutarate aminotransferase | 2-oxoglutarate + L-cysteate(1-) <=> 3-sulfonatopyruvate(2-) + L-glutamate | intracellular | 2.6.1.1 | MetaCyc_GHW4_108_MONOMER or MetaCyc_GHW4_1999_MONOMER or MetaCyc_GHW4_3155_MONOMER | -
ATP:L-methionine S-adenosyltransferase | H2O + ATP + L-methionine zwitterion <=> diphosphate(3-) + S-adenosyl-L-methionine + phosphate | intracellular | 2.5.1.6 | xccb100_3592 or MetaCyc_GHW4_3675_MONOMER | -
S-adenosyl-L-methionine carboxy-lyase [(5-deoxy-5-adenosyl)(3-aminopropyl)methylsulfonium-forming] | H(+) + S-adenosyl-L-methionine <=> CO(2) + S-adenosylmethioninaminium | intracellular | 4.1.1.50 | xccb100_0503 or MetaCyc_GHW4_510_MONOMER | -
S-adenosylmethioninamine:putrescine 3-aminopropyltransferase | H(+) + spermidine(3+) + 5'-S-methyl-5'-thioadenosine <=> putrescine + S-adenosylmethioninaminium | intracellular | 2.5.1.16 | xccb100_2712 or xccb100_4056 or MetaCyc_GHW4_670_MONOMER or MetaCyc_GHW4_1116_MONOMER or MetaCyc_GHW4_4149_MONOMER | -
S-adenosylmethioninamine:spermidine 3-aminopropyltransferase | H(+) + 5'-S-methyl-5'-thioadenosine + spermine(4+) <=> spermidine(3+) + S-adenosylmethioninaminium | intracellular | 2.5.1.16, 2.5.1.22 | xccb100_2712 or xccb100_4056 | -
S-Adenosyl-L-methionine:DNA (cytosine-5-)-methyltransferase | H(+) + a DNA 5-methylcytosine + S-adenosyl-L-homocysteine <=> DNA-Cytosines + S-adenosyl-L-methionine | intracellular | 2.1.1.37 | xccb100_2413 | -
S-Adenosyl-L-methionine:L-homocysteine S-methyltransferase | H(+) + S-adenosyl-L-homocysteine + L-methionine zwitterion <=> homocysteine zwitterion + S-adenosyl-L-methionine | intracellular | 2.1.1.-, 2.1.1.10 | xccb100_2952 or xccb100_0341 or xccb100_2760 or xccb100_2761 | -
S-Adenosyl-L-homocysteine hydrolase | S-adenosyl-L-homocysteine + H2O <=> homocysteine zwitterion + adenosine | intracellular | 3.3.1.1 | xccb100_3602 or MetaCyc_GHW4_3685_MONOMER | -
O4-succinyl-L-homoserine:hydrogen sulfide S-(3-amino-3-carboxypropyl)transferase | O-succinyl-L-homoserinate(1-) + hydrogen sulfide <=> homocysteine zwitterion + succinate(2-) | intracellular | 2.5.1.-, 2.5.1.48, 4.2.99.9 | xccb100_1298 | -
O-acetyl-L-homoserine acetate-lyase (L-homocysteine forming) | H(+) + thioredoxin + trioxidosulfanidosulfate(1-) + O-acetyl-L-homoserine zwitterion <=> homocysteine zwitterion + thioredoxin disulfide + acetate + HSO(3)(-) | intracellular | 2.5.1.49 | xccb100_1298 or xccb100_1126 | -
O3-acetyl-L-serine:hydrogen-sulfide 2-amino-2-carboxyethyltransferase | acetate + L-cysteine zwitterion <=> O-acetyl-L-serine zwitterion + hydrogen sulfide | intracellular | 2.5.1.47, 2.5.1.49, 2.5.1.65, 4.2.99.8 | xccb100_0994 or xccb100_3772 or MetaCyc_GHW4_3858_MONOMER | -
O3-Acetyl-L-serine acetate-lyase (adding hydrogen sulfide) | H(+) + S-sulfo-L-cysteine + acetate <=> trioxidosulfanidosulfate(1-) + O-acetyl-L-serine zwitterion | intracellular | 2.5.1.47, 2.5.1.48 | MetaCyc_GHW4_3858_MONOMER | -
acetyl-CoA:L-serine O-acetyltransferase | CoA + O-acetyl-L-serine zwitterion <=> acetyl-CoA(4-) + L-serine | intracellular | 2.3.1.30 | - | -
Acetyl-CoA:L-homoserine O-acetyltransferase | CoA + O-acetyl-L-homoserine zwitterion <=> acetyl-CoA(4-) + L-homoserine zwitterion | intracellular | 2.3.1.31 | xccb100_1297 or xccb100_1952 or MetaCyc_GHW4_1323_MONOMER or MetaCyc_GHW4_1989_MONOMER | -
L-Homoserine:NAD+ oxidoreductase | H(+) + NADH(2-) + L-aspartate 4-semialdehyde <=> L-homoserine zwitterion + NAD(+) | intracellular | 1.1.1.3 | xccb100_1299 or xccb100_2087 | -
L-homoserine:NADP+ oxidoreductase | H(+) + L-aspartate 4-semialdehyde + NADPH <=> L-homoserine zwitterion + NADP(+) | intracellular | 1.1.1.3 | xccb100_1299 or xccb100_2087 or MetaCyc_GHW4_2132_MONOMER | -
L-Aspartate-4-semialdehyde:NADP+ oxidoreductase (phosphorylating) | H(+) + 4-phosphonato-L-aspartic acid(2-) + NADPH <=> L-aspartate 4-semialdehyde + NADP(+) + phosphate | intracellular | 1.2.1.11 | xccb100_1613 or MetaCyc_GHW4_1639_MONOMER | -
L-Serine hydro-lyase | 2-aminoacrylic acid + H2O <=> L-serine | intracellular | 4.3.1.17 | xccb100_1302 | -
3-Mercaptopyruvate:cyanide sulfurtransferase | pyruvate + trioxidosulfanidosulfate(1-) <=> 3-mercaptopyruvate + HSO(3)(-) | intracellular | 2.8.1.2 | xccb100_2723 | -
L-Cysteine hydrogen-sulfide-lyase (deaminating; pyruvate-forming) | H2O + L-cysteine zwitterion <=> H(+) + NH4(+) + pyruvate + hydrogen sulfide | intracellular | 4.1.99.1, 4.4.1.1, 4.4.1.8 | xccb100_3752 | -
O-acetyl-L-homoserine:hydrogen sulfide S-(3-amino-3-carboxypropyl)transferase | O-acetyl-L-homoserine zwitterion + hydrogen sulfide <=> homocysteine zwitterion + acetate | intracellular | 2.5.1.49, 4.2.99.10, 4.2.99.8 | xccb100_1126 or xccb100_1298 or MetaCyc_GHW4_1150_MONOMER | -
O-Acetyl-L-homoserine succinate-lyase (adding cysteine) | H(+) + acetate + L-cystathionine dizwitterion <=> L-cysteine zwitterion + O-acetyl-L-homoserine zwitterion | intracellular | 2.5.1.48, 2.5.1.49, 4.2.99.9 | xccb100_1298 | -
L-cystathionine cysteine-lyase (deaminating; 2-oxobutanoate-forming) | H2O + L-cystathionine dizwitterion <=> NH4(+) + 2-oxobutanoate + L-cysteine zwitterion | intracellular | 4.4.1.1 | xccb100_3752 or MetaCyc_GHW4_3838_MONOMER | -
O-Succinyl-L-homoserine succinate-lyase (deaminating; 2-oxobutanoate-forming) | H(+) + H2O + O-succinyl-L-homoserinate(1-) <=> 2 H(+) + NH4(+) + 2-oxobutanoate + succinate(2-) | intracellular | 2.5.1.48, 4.2.99.9 | xccb100_1298 or MetaCyc_GHW4_1324_MONOMER | -
L-Cystine L-Cysteine-lyase (deaminating) | H2O + L-cystine zwitterion <=> NH4(+) + pyruvate + 3-disulfanyl-L-alanine zwitterion | intracellular | 4.4.1.1, 4.4.1.8 | xccb100_3752 | -
L-Methionine:oxygen oxidoreductase (deaminating) | H2O + dioxygen + L-methionine zwitterion <=> NH4(+) + hydrogen peroxide + 4-methylthio-2-oxobutanoate | intracellular | 1.4.3.2 | xccb100_0106 | -
1,2-dihydroxy-5-(methylthio)pent-1-en-3-one:oxygen oxidoreductase (formate-forming) | H(+) + 4-methylthio-2-oxobutanoate + formate <=> dioxygen + 1,2-dihydroxy-3-keto-5-methylthiopentene | intracellular | 1.13.11.54 | xccb100_2106 or MetaCyc_GHW4_2151_MONOMER | -
1,2-dihydroxy-5-(methylthio)pent-1-en-3-one:oxygen oxidoreductase (formate- and CO-forming) | H(+) + dioxygen + 1,2-dihydroxy-3-keto-5-methylthiopentene <=> H(+) + 3-(methylthio)propionate + carbon monoxide(1+) + formate | intracellular | 1.13.11.53 | xccb100_2106 | -
2-hydroxy-5-(methylthio)-3-oxopent-1-enyl phosphate phosphohydrolase | H2O + 5-(methylsulfanyl)-2,3-dioxopentyl phosphate(2-) <=> H(+) + 1,2-dihydroxy-3-keto-5-methylthiopentene + phosphate | intracellular | 3.1.3.77, 3.1.3.87 | xccb100_2105 or MetaCyc_GHW4_2150_MONOMER | -
L-cystathionine L-homocysteine-lyase (deaminating; pyruvate-forming) | H2O + L-cystathionine dizwitterion <=> homocysteine zwitterion + NH4(+) + pyruvate | intracellular | 4.4.1.8 | MetaCyc_GHW4_1324_MONOMER | -
Trimethylaminoacetate:L-homosysteine S-methyltransferase | homocysteine zwitterion + betaine <=> N,N-dimethylglycine zwitterion + L-methionine zwitterion | intracellular | 2.1.1.5 | xccb100_0341 or xccb100_2760 or xccb100_2761 or xccb100_2952 | -
S-(5-deoxy-D-ribos-5-yl)-L-homocysteine homocysteine-lyase [(4S)-4,5-dihydroxypentan-2,3-dione-forming] | homocysteine zwitterion + (S)-4,5-dihydroxypentane-2,3-dione <=> S-(5-deoxy-D-ribos-5-yl)-L-homocysteine zwitterion | intracellular | 4.4.1.21 | - | -
S-Adenosyl-L-homocysteine homocysteinylribohydrolase | adenine + S-(5-deoxy-D-ribos-5-yl)-L-homocysteine zwitterion <=> S-adenosyl-L-homocysteine + H2O | intracellular | 3.2.2.9 | - | -
O-Succinyl-L-homoserine succinate-lyase (adding cysteine) | H(+) + succinate(2-) + L-cystathionine dizwitterion <=> L-cysteine zwitterion + O-succinyl-L-homoserinate(1-) | intracellular | 2.5.1.48, 4.2.99.9 | xccb100_1298 or MetaCyc_GHW4_1324_MONOMER | -
ATP:L-aspartate 4-phosphotransferase | ATP + L-aspartate(1-) <=> 4-phosphonato-L-aspartic acid(2-) + ADP | intracellular | 2.7.2.4 | xccb100_1420 or xccb100_2087 or MetaCyc_GHW4_1446_MONOMER or MetaCyc_GHW4_2132_MONOMER | -
S-methyl-5-thio-D-ribulose-1-phosphate hydro-lyase | H2O + 5-(methylsulfanyl)-2,3-dioxopentyl phosphate(2-) <=> S-methyl-5-thio-D-ribulose 1-phosphate(2-) | intracellular | 4.2.1.109 | xccb100_2107 or MetaCyc_GHW4_2152_MONOMER | -
5-Methylthio-5-deoxy-D-ribose-1-phosphate ketol-isomerase | S-methyl-5-thio-alpha-D-ribose 1-phosphate(2-) <=> S-methyl-5-thio-D-ribulose 1-phosphate(2-) | intracellular | 5.3.1.23 | xccb100_2687 or MetaCyc_GHW4_2747_MONOMER | -
S-methyl-5'-thioadenosine:phosphate S-methyl-5-thio-alpha-D-ribosyl-transferase | adenine + S-methyl-5-thio-alpha-D-ribose 1-phosphate(2-) <=> 5'-S-methyl-5'-thioadenosine + phosphate | intracellular | 2.4.2.28 | xccb100_3018 | -

Genes: xccb100_3753, MetaCyc_GHW4_3839_MONOMER, xccb100_3752, MetaCyc_GHW4_3838_MONOMER, xccb100_1420, xccb100_2087, MetaCyc_GHW4_1446_MONOMER, MetaCyc_GHW4_2132_MONOMER, xccb100_1613, MetaCyc_GHW4_1639_MONOMER, xccb100_1299, xccb100_0106, xccb100_2106, MetaCyc_GHW4_2151_MONOMER, xccb100_2107, MetaCyc_GHW4_2152_MONOMER, xccb100_2687, MetaCyc_GHW4_2747_MONOMER, xccb100_3018, xccb100_2712, xccb100_4056, MetaCyc_GHW4_670_MONOMER, MetaCyc_GHW4_1116_MONOMER, MetaCyc_GHW4_4149_MONOMER, xccb100_0503, MetaCyc_GHW4_510_MONOMER, xccb100_2760, xccb100_2761, xccb100_0341, xccb100_2952, MetaCyc_GHW4_2821_MONOMER, MetaCyc_GHW4_2822_MONOMER, MetaCyc_GHW4_344_MONOMER, xccb100_3592, MetaCyc_GHW4_3675_MONOMER, xccb100_3602, MetaCyc_GHW4_3685_MONOMER, xccb100_2413, xccb100_1298, xccb100_2105, MetaCyc_GHW4_2150_MONOMER, xccb100_0994, xccb100_3772, MetaCyc_GHW4_3858_MONOMER, xccb100_1302, xccb100_2723, xccb100_1297, xccb100_1952, MetaCyc_GHW4_1323_MONOMER, MetaCyc_GHW4_1989_MONOMER, MetaCyc_GHW4_1324_MONOMER, xccb100_1126, MetaCyc_GHW4_1150_MONOMER, MetaCyc_GHW4_108_MONOMER, MetaCyc_GHW4_1999_MONOMER, MetaCyc_GHW4_3155_MONOMER